Glutathione metabolism in Lactobacillus paragasseri JV-V03
Subsystem of 525326.3 (emmamglass/ProbioticsAndWomensHealth), a genome-scale metabolic model of Lactobacillus paragasseri JV-V03. It holds 3 reactions and 5 genes.
The model file names no subsystems; reactions are grouped by the subsystem or pathway that their identifiers have in BiGG, VMH, KEGG or MetaCyc, so a group may be only a fragment of its pathway.
Gene identifiers with a prefix, such as lpw:LpgJCM5343_00390, appear to be sequence matches in KEGG and can belong to other species.

1. Glutathione Reductase (Nadph) (rxn32133_c), EC 1.6.4.2, 1.8.1.7
   Oxidized glutathione + NADPH + H+ <=> NADP + 2 GSH  (cytosol)
   Genes: lpw:LpgJCM5343_00390 or llm:llmg_2331

2. Cytosol Aminopeptidase (rxn31689_c), EC 3.4.11.1, 3.4.11.2, 3.4.11.23
   R-S-Cysteinylglycine + H2O <=> R-S-Alanine + Glycine  (cytosol)
   Genes: lpw:LpgJCM5343_06110 or lga:LGAS_0439 or tav:G4V39_07670

3. L-cysteinylglycine dipeptidase (rxn32991_c), EC 3.4.11.1, 3.4.11.2, 3.4.11.23
   Cys-Gly + H2O <=> L-Cysteine + Glycine  (cytosol)
   Genes: lpw:LpgJCM5343_06110 or lga:LGAS_0439 or tav:G4V39_07670

Genes: lpw:LpgJCM5343_00390, llm:llmg_2331, lpw:LpgJCM5343_06110, lga:LGAS_0439, tav:G4V39_07670